Synthesis and degradation of ketone bodies in Deinococcus peraridilitoris DSM 19664
Subsystem of KBase model GCF_000317835.1, a genome-scale metabolic model of Deinococcus peraridilitoris DSM 19664. It holds 3 reactions and 5 genes.
The model file names no subsystems; reactions are grouped by the subsystem or pathway that their identifiers have in BiGG, VMH, KEGG or MetaCyc, so a group may be only a fragment of its pathway.

1. (R)-3-Hydroxybutanoate:NAD+ oxidoreductase (rxn00992_c0), EC 1.1.1.30
   NAD + (R)-3-Hydroxybutanoate <=> NADH + H+ + Acetoacetate  (cytosol)
   Genes: DEIPE_RS09830

2. succinyl-CoA:acetoacetate CoA-transferase (rxn00290_c0), EC 2.8.3.5
   Succinyl-CoA + Acetoacetate <=> Succinate + Acetoacetyl-CoA  (cytosol)
   Genes: (DEIPE_RS09895 and DEIPE_RS13870) or DEIPE_RS09890

3. (S)-3-hydroxy-3-methylglutaryl-CoA acetoacetate-lyase (acetyl-CoA-forming) (rxn00991_c0), EC 4.1.3.4
   HMG-CoA <=> Acetyl-CoA + Acetoacetate  (cytosol)
   Genes: DEIPE_RS15370